Tyrosine metabolism in Gardnerella vaginalis
Subsystem of 2702.517 (emmamglass/bacterialvaginosis_interactions), a genome-scale metabolic model of Gardnerella vaginalis. It holds 5 reactions and 4 genes.
The model file names no subsystems; reactions are grouped by the subsystem or pathway that their identifiers have in BiGG, VMH, KEGG or MetaCyc, so a group may be only a fragment of its pathway.
Gene identifiers with a prefix, such as tee:Tel_09965, appear to be sequence matches in KEGG and can belong to other species.

1. 3-(4-Hydroxyphenyl)pyruvate keto-enol-isomerase (rxn02397_c), EC 5.3.2.1
   p-hydroxyphenylpyruvate → 4-Hydroxy-enol-phenylpyruvate  (cytosol)
   Genes: tee:Tel_09965

2. 3,4-Dihydroxyphenylglycolaldehyde Reductase (rxn38318_c), EC 1.1.1.1
   3,4-Dihydroxymandelaldehyde + NADH + H+ ⇌ 3,4-Dihydroxyphenylethyleneglycol + NAD  (cytosol)
   Genes: gva:HMPREF0424_0254

3. 5-Oxopent-3-ene-1,2,5-tricarboxylate carboxy-lyase (rxn03041_c), EC 4.1.1.68
   5-Carboxy-2-oxohept-3-enedioate + H+ → 2-Hydroxyhepta-2,4-dienedioate + CO2  (cytosol)
   Genes: aamy:GFC30_1750

4. rxn02885 (rxn02885_c), EC 5.3.2.M1, 5.3.3.-
   2-Oxohept-3-enedioate ⇌ 2-Hydroxyhepta-2,4-dienedioate  (cytosol)
   Genes: aamy:GFC30_1750

5. 3,4-Dihydroxy-L-Phenylalanine:Oxygen 4,5-Oxidoreductase (Recyclizing) (rxn01494_c), EC 1.13.11.-, 1.13.11.29
   L-Dopa + O2 → 4-(L-Alanin-3-yl)-2-hydroxy-cis,cis-muconate 6-semialdehyde + H+  (cytosol)
   Genes: mtv:RVBD_0781